Propanoate metabolism in Vibrio cholerae serotype O1 (strain MJ-1236)
Subsystem of Path2Models BMID000000140745, a genome-scale metabolic model of Vibrio cholerae serotype O1 (strain MJ-1236). It holds 16 reactions and 20 genes.
The model assigns no subsystems; reactions are grouped by the KEGG pathway of their KEGG reaction, so a group may be only a fragment of its pathway. Arrows are two-way because the pipeline did not curate directions.

- CoA + acetoacetyl-CoA(4-) <-> 2 acetyl-CoA(4-) in the intracellular. Acetyl-CoA:acetyl-CoA C-acetyltransferase (EC 2.3.1.16, 2.3.1.9), encoded by VCD_000635.
- H(+) + malonyl-CoA(5-) + ADP + phosphate <-> acetyl-CoA(4-) + ATP + bicarbonate in the intracellular. Acetyl-CoA:carbon-dioxide ligase (ADP-forming) (EC 6.4.1.2), encoded by VCD_001324 or VCD_001325 or VCD_002097 or VCD_003338.
- H2O + acryloyl-CoA(4-) <-> 3-hydroxypropanoyl-CoA(4-) in the intracellular. 3-Hydroxypropionyl-CoA hydro-lyase (EC 4.2.1.116, 4.2.1.17), encoded by VCD_001454 or VCD_003295.
- 3-oxopropanoate + L-glutamate <-> beta-alanine zwitterion + 2-oxoglutarate in the intracellular. beta-alanine:2-oxoglutarate aminotransferase (EC 2.6.1.19, 2.6.1.55), encoded by VCD_000714.
- 3-oxopropanoate + L-alanine zwitterion <-> beta-alanine zwitterion + pyruvate in the intracellular. L-Alanine:3-oxopropanoate aminotransferase (EC 2.6.1.18), encoded by VCD_000714.
- pyruvate + succinate(2-) <-> (2S,3R)-3-hydroxybutane-1,2,3-tricarboxylate in the intracellular. (2S,3R)-3-hydroxybutane-1,2,3-tricarboxylate pyruvate-lyase (succinate-forming) (EC 4.1.3.30), encoded by VCD_003003.
- (2S,3R)-3-hydroxybutane-1,2,3-tricarboxylate <-> (Z)-but-2-ene-1,2,3-tricarboxylate + H2O in the intracellular. (2S,3R)-3-Hydroxybutane-1,2,3-tricarboxylate hydro-lyase (EC 4.2.1.99), encoded by VCD_003805.
- methylglyoxal + phosphate <-> glycerone phosphate in the intracellular. glycerone-phosphate phosphate-lyase (methylglyoxal-forming) (EC 4.2.3.3), encoded by VCD_000608.
- H(+) + ATP + propionate <-> diphosphate(3-) + propanoyl-AMP(1-) in the intracellular. ATP:propanoate adenylyltransferase (EC 2.8.3.1, 6.2.1.1, 6.2.1.17), encoded by VCD_002999 or VCD_001322.
- H(+) + AMP + propionyl-CoA(4-) <-> CoA + propanoyl-AMP(1-) in the intracellular. Propionyladenylate:CoA propionyltransferase (EC 6.2.1.1, 6.2.1.17), encoded by VCD_002999 or VCD_001322.
- ATP + propionate <-> propanoyl phosphate + ADP in the intracellular. ATP:propanoate phosphotransferase (EC 2.7.2.1, 2.7.2.15), encoded by VCD_000020 or VCD_003243.
- CoA + propanoyl phosphate <-> propionyl-CoA(4-) + phosphate in the intracellular. propanoyl-CoA:phosphate propanoyltransferase (EC 2.3.1.8, 2.3.1.n10), encoded by VCD_003244.
- formate + propionyl-CoA(4-) <-> CoA + 2-oxobutanoate in the intracellular. propanoyl-CoA:formate C-propanoyltransferase (EC 2.3.1.54), encoded by VCD_002496.
- H2O + oxaloacetate + propionyl-CoA(4-) <-> H(+) + (2R,3S)-2-methylcitrate + CoA in the intracellular. propanoyl-CoA:oxaloacetate C-propanoyltransferase (thioester-hydrolysing, 1-carboxyethyl-forming) (EC 2.3.3.5, 4.1.3.31), encoded by VCD_003002.
- ADP + phosphate + succinyl-CoA(5-) <-> CoA + succinate(2-) + ATP in the intracellular. Succinate:CoA ligase (ADP-forming) (EC 6.2.1.4, 6.2.1.5), encoded by VCD_002282 or VCD_002283.
- H(+) + CoA + succinate(2-) + GTP <-> GDP(2-) + phosphate + succinyl-CoA(5-) in the intracellular. Succinate:CoA ligase (GDP-forming) (EC 6.2.1.4), encoded by VCD_002282 or VCD_002283.